One subsystem of ModelinRefCondition_acald (SystemsBioinformatics/cbmpy), a genome-scale metabolic model of an organism or community that the file does not name: 6 reactions.
The model file names no subsystems; reactions are grouped by the subsystem or pathway that their identifiers have in BiGG, VMH, KEGG or MetaCyc, so a group may be only a fragment of its pathway.

reaction | equation | compartment | EC | gene rule | PMID
adenylyl-sulfate kinase | ATP + Adenosine 5'-phosphosulfate → ADP + H+ + 3'-Phosphoadenylyl sulfate | cytosol | 2.7.1.25 | - | -
phosphoadenylyl-sulfate reductase (thioredoxin) | 3'-Phosphoadenylyl sulfate + Reduced thioredoxin → 2 H+ + Adenosine 3',5'-bisphosphate + Sulfite + Oxidized thioredoxin | cytosol | 1.8.4.8 | - | -
3',5'-bisphosphate nucleotidase | H2O + Adenosine 3',5'-bisphosphate → Phosphate + AMP | cytosol | 3.1.3.7, 3.1.3.97 | - | -
Alanyl aminopeptidase (cys-gly) | Cys-Gly + H2O → Glycine + L-Cysteine | cytosol | 3.4.11.1, 3.4.11.2, 3.4.11.23 | - | -
cysteine transaminase | 2-Oxoglutarate + L-Cysteine ⇌ L-Glutamate + Mercaptopyruvate | cytosol | 2.6.1.1, 2.6.1.3 | - | -
cysteine synthase | O-Acetyl-L-serine + Hydrogen sulfide → H+ + Acetate + L-Cysteine | cytosol | 2.5.1.47, 2.5.1.65 | - | -

Subsystem: Cysteine Metabolism